De Novo Triacylglycerol Biosynthesis TG(8:0/17:0/16:0) (SMP0108530, PW109572)

Organism: Bos taurus
Category: Metabolic

Reactions:
1. NADH + Dihydroxyacetone phosphate + Hydrogen Ion => NAD + Glycerol 3-phosphate; catalyst: Glycerol-3-phosphate dehydrogenase [NAD(+)], cytoplasmic (GPD1)
2. Octanoyl-CoA + Glycerol 3-phosphate => Coenzyme A + LPA(8:0/0:0); catalyst: Dihydroxyacetone phosphate acyltransferase (GNPAT)
3. Transport: LPA(8:0/0:0) [Mitochondrial Outer Membrane] => LPA(8:0/0:0) [Endoplasmic Reticulum Membrane]
4. LPA(8:0/0:0) + Heptadecanoyl-CoA => Coenzyme A + PA(8:0/17:0); catalyst: 1-acyl-sn-glycerol-3-phosphate acyltransferase alpha (AGPAT1)
5. Water + PA(8:0/17:0) => Phosphate + DG(8:0/17:0/0:0); catalyst: Lipin 1 (LPIN1)
6. Palmityl-CoA + DG(8:0/17:0/0:0) => TG(8:0/17:0/16:0) + Coenzyme A; catalyst: Diacylglycerol O-acyltransferase 1 (DGAT1)

Linked pathways:
Glycolysis via Dihydroxyacetone phosphate

Proteins:
Glycerol-3-phosphate dehydrogenase [NAD(+)], cytoplasmic (GPD1, Q5EA88); Dihydroxyacetone phosphate acyltransferase (GNPAT, A4IF87); Lipin 1 (LPIN1, E1BPE8); Diacylglycerol O-acyltransferase 1 (DGAT1, Q8MK44); 1-acyl-sn-glycerol-3-phosphate acyltransferase alpha (AGPAT1, Q95JH2)

Metabolites:
Coenzyme A; DG(8:0/17:0/0:0); Dihydroxyacetone phosphate; Glycerol 3-phosphate; Heptadecanoyl-CoA; Hydrogen Ion; LPA(8:0/0:0); NAD; NADH; Octanoyl-CoA; PA(8:0/17:0); Palmityl-CoA; Phosphate; TG(8:0/17:0/16:0); Water

Description:
A triglyceride (TG, triacylglycerol, TAG, or triacylglyceride) is an ester derived from glycerol and three fatty acids. Triglycerides are the main constituents of body fat in humans and other animals, as well as vegetable fat. They are also present in the blood to enable the bidirectional transference of adipose fat and blood glucose from the liver, and are a major component of human skin oils (Wikipedia). De novo biosynthesis of triglycerides is also known as the phosphatidic acid pathway, and it is mainly associated with the liver and adipose tissue. All membrane-localized enzymes are coloured dark green in the image. First, dihydroxyacetone phosphate (or glycerone phosphate) from glycolysis is used by the cytosolic enzyme glycerol-3-phosphate dehydrogenase [NAD(+)] to synthesize sn-glycerol 3-phosphate. Second, the mitochondrial outer membrane enzyme glycerol-3-phosphate acyltransferase esterifies an acyl-group to the sn-1 position of sn-glycerol 3-phosphate to form 1-acyl-sn-glycerol 3-phosphate (lysophosphatidic acid or LPA). The next three steps are localized to the endoplasmic reticulum membrane. The enzyme 1-acyl-sn-glycerol-3-phosphate acyltransferase converts LPA into phosphatidic acid (1,2-diacyl-sn-glycerol 3-phosphate) by esterifying an acyl-group to the sn-2 position of the glycerol backbone. Next, magnesium-dependent phosphatidate phosphatase catalyzes the conversion of phosphatidic acid into diacylglycerol. Last, the enzyme diacylglycerol O-acyltransferase synthesizes triacylglycerol from diacylglycerol and a fatty acyl-CoA.